A KEGG organism pathway
Organism: Fulmarus glacialis (Northern fulmar) (Eukaryotes > Animals > Birds > other Neoaves)
Derived from the reference map by orthology, which does not show that the pathway is active here.

Reaction sequence 1:
(1) Glycerone phosphate <=> D-Glyceraldehyde 3-phosphate. D-Glyceraldehyde 3-phosphate <=> Glycerone phosphate (R01015, EC 5.3.1.1). Catalysed by triosephosphate isomerase (TIM): TPI1 (104070856).
(2) D-Glyceraldehyde 3-phosphate <=> 3-Phospho-D-glyceroyl phosphate. D-Glyceraldehyde 3-phosphate + Orthophosphate + NAD+ <=> 3-Phospho-D-glyceroyl phosphate + NADH + H+ (R01061, EC 1.2.1.12). Catalysed by glyceraldehyde 3-phosphate dehydrogenase (phosphorylating): GAPDH (104083629).
(3) 3-Phospho-D-glyceroyl phosphate <=> 3-Phospho-D-glycerate. ATP + 3-Phospho-D-glycerate <=> ADP + 3-Phospho-D-glyceroyl phosphate (R01512, EC 2.7.2.3). Catalysed by phosphoglycerate kinase: 104076601.
(4) 3-Phospho-D-glycerate <=> 2-Phospho-D-glycerate. 2-Phospho-D-glycerate <=> 3-Phospho-D-glycerate (R01518, EC 5.4.2.11). Catalysed by 2,3-bisphosphoglycerate-dependent phosphoglycerate mutase: PGAM1 (104077893).
(5) 2-Phospho-D-glycerate <=> Phosphoenolpyruvate. 2-Phospho-D-glycerate <=> Phosphoenolpyruvate + H2O (R00658, EC 4.2.1.11). Catalysed by enolase 1/2/3: 104070614, 104075519; enolase 4: ENO4 (104079984).
(6) Phosphoenolpyruvate => Pyruvate. ATP + Pyruvate <=> ADP + Phosphoenolpyruvate (R00200, EC 2.7.1.40). Catalysed by pyruvate kinase: 104076049.

Reaction sequence 2:
(1) D-Fructose 6-phosphate + D-Glyceraldehyde 3-phosphate <=> D-Erythrose 4-phosphate + D-Xylulose 5-phosphate (R01067, EC 2.2.1.1). Catalysed by transketolase: 104070453.
(2) D-Erythrose 4-phosphate + D-Fructose 6-phosphate <=> Sedoheptulose 7-phosphate + D-Glyceraldehyde 3-phosphate. Sedoheptulose 7-phosphate + D-Glyceraldehyde 3-phosphate <=> D-Erythrose 4-phosphate + D-Fructose 6-phosphate (R08575, EC 2.2.1.2). Catalysed by transaldolase: TALDO1 (104082420).
(3) Sedoheptulose 7-phosphate + D-Glyceraldehyde 3-phosphate <=> D-Ribose 5-phosphate + D-Xylulose 5-phosphate (R01641, EC 2.2.1.1). Catalysed by transketolase: 104070453.
(4) D-Xylulose 5-phosphate <=> D-Ribulose 5-phosphate. D-Ribulose 5-phosphate <=> D-Xylulose 5-phosphate (R01529, EC 5.1.3.1). Catalysed by ribulose-phosphate 3-epimerase: 104080076.
(5) D-Ribulose 5-phosphate <=> D-Ribose 5-phosphate. D-Ribose 5-phosphate <=> D-Ribulose 5-phosphate (R01056, EC 5.3.1.6). Catalysed by ribose 5-phosphate isomerase A: RPIA (104071242).

Reaction sequence 3:
(1) L-Glutamate => L-Glutamyl 5-phosphate. ATP + L-Glutamate <=> ADP + L-Glutamyl 5-phosphate (R00239, EC 2.7.2.11). Catalysed by delta-1-pyrroline-5-carboxylate synthetase: 104078863.
(2) L-Glutamyl 5-phosphate => L-Glutamate 5-semialdehyde. L-Glutamate 5-semialdehyde + Orthophosphate + NADP+ <=> L-Glutamyl 5-phosphate + NADPH + H+ (R03313, EC 1.2.1.41). Catalysed by delta-1-pyrroline-5-carboxylate synthetase: 104078863.
(3) L-Glutamate 5-semialdehyde => (S)-1-Pyrroline-5-carboxylate. L-Glutamate 5-semialdehyde <=> (S)-1-Pyrroline-5-carboxylate + H2O (R03314). Non-enzymatic.
(4) (S)-1-Pyrroline-5-carboxylate => L-Proline. L-Proline + NADP+ <=> (S)-1-Pyrroline-5-carboxylate + NADPH + H+ (R01251, EC 1.5.1.2). Catalysed by pyrroline-5-carboxylate reductase: PYCR3 (104081397), PYCR1 (104081480).

Reaction sequence 4:
(1) L-Serine + L-Homocysteine => L-Cystathionine. L-Serine + L-Homocysteine <=> L-Cystathionine + H2O (R01290, EC 4.2.1.22). Catalysed by cystathionine beta-synthase: 104070450, 104078468.
(2) L-Cystathionine => L-Cysteine. L-Cystathionine + H2O <=> L-Cysteine + Ammonia + 2-Oxobutanoate (R01001, EC 4.4.1.1). Catalysed by cystathionine gamma-lyase: CTH (104082804).

Reaction sequence 5 (genes listed for only part of it):
(1) Ammonia => Carbamoyl phosphate. 2 ATP + Ammonia + CO2 + H2O <=> 2 ADP + Orthophosphate + Carbamoyl phosphate (R00149, EC 6.3.4.16). Catalysed by carbamoyl-phosphate synthase (ammonia): CPS1 (104075389).
(2) Carbamoyl phosphate + L-Ornithine => L-Citrulline. Carbamoyl phosphate + L-Ornithine <=> Orthophosphate + L-Citrulline (R01398, EC 2.1.3.3). Catalysed by ornithine carbamoyltransferase: OTC (104074536).
(3) L-Citrulline + L-Aspartate => N-(L-Arginino)succinate. Reaction R01954. No gene is listed for this step.
(4) N-(L-Arginino)succinate => L-Arginine + Fumarate. Reaction R01086. No gene is listed for this step.
(5) L-Arginine => L-Ornithine + Urea. L-Arginine + H2O <=> L-Ornithine + Urea (R00551, EC 3.5.3.1). Catalysed by arginase: ARG2 (104077924).

Reaction sequence 6 (genes listed for only part of it):
(1) Oxaloacetate + Acetyl-CoA => Citrate. Reaction R00351. No gene is listed for this step.
(2) Citrate => Isocitrate. Citrate <=> cis-Aconitate + H2O (R01325, EC 4.2.1.3). Catalysed by aconitate hydratase: ACO1 (104074919), ACO2 (104076707). Then: Isocitrate <=> cis-Aconitate + H2O (R01900, EC 4.2.1.3). Catalysed by aconitate hydratase: ACO1, ACO2. Alternatively: Citrate <=> Isocitrate (R01324, EC 4.2.1.3). Catalysed by aconitate hydratase: ACO1, ACO2.
(3) Isocitrate => 2-Oxoglutarate. Isocitrate + NADP+ <=> Oxalosuccinate + NADPH + H+ (R01899, EC 1.1.1.42). Catalysed by isocitrate dehydrogenase: IDH1 (104070707). Then: Oxalosuccinate <=> 2-Oxoglutarate + CO2 (R00268, EC 1.1.1.42). Catalysed by isocitrate dehydrogenase: IDH1. Alternatively: Isocitrate + NADP+ <=> 2-Oxoglutarate + CO2 + NADPH + H+ (R00267, EC 1.1.1.42). Catalysed by isocitrate dehydrogenase: IDH1. Alternatively: Isocitrate + NAD+ <=> 2-Oxoglutarate + CO2 + NADH + H+ (R00709, EC 1.1.1.41). Catalysed by isocitrate dehydrogenase (NAD+): IDH3A (104069207), IDH3B (104078930).

Reaction sequence 7 (genes listed for only part of it):
(1) 3-Phospho-D-glycerate <=> 3-Phosphonooxypyruvate. Reaction R01513. No gene is listed for this step.
(2) 3-Phosphonooxypyruvate <=> O-Phospho-L-serine. O-Phospho-L-serine + 2-Oxoglutarate <=> 3-Phosphonooxypyruvate + L-Glutamate (R04173, EC 2.6.1.52). Catalysed by phosphoserine aminotransferase: PSAT1 (104082593).
(3) O-Phospho-L-serine => L-Serine. O-Phospho-L-serine + H2O <=> L-Serine + Orthophosphate (R00582, EC 3.1.3.3). Catalysed by phosphoserine phosphatase: PSPH (104080578).

Further reactions:
- 3-Methyl-2-oxobutanoic acid <=> L-Valine. L-Valine + 2-Oxoglutarate <=> 3-Methyl-2-oxobutanoic acid + L-Glutamate (R01214, EC 2.6.1.42). Catalysed by branched-chain amino acid aminotransferase: BCAT1 (104077171).
- (S)-3-Methyl-2-oxopentanoic acid <=> L-Isoleucine. L-Isoleucine + 2-Oxoglutarate <=> (S)-3-Methyl-2-oxopentanoic acid + L-Glutamate (R02199, EC 2.6.1.42). Catalysed by branched-chain amino acid aminotransferase: BCAT1.
- L-Homocysteine => L-Methionine. 5-Methyltetrahydrofolate + L-Homocysteine <=> Tetrahydrofolate + L-Methionine (R00946, EC 2.1.1.13). Catalysed by 5-methyltetrahydrofolate--homocysteine methyltransferase: MTR (104075186).
- L-Threonine => 2-Oxobutanoate. L-Threonine <=> 2-Oxobutanoate + Ammonia (R00996, EC 4.3.1.19). Catalysed by threonine dehydratase: 104081046.
- L-Methionine => S-Adenosyl-L-methionine. Orthophosphate + Diphosphate + S-Adenosyl-L-methionine <=> ATP + L-Methionine + H2O (R00177, EC 2.5.1.6). Catalysed by S-adenosylmethionine synthetase: MAT2B (104074284), 104080943, 104083076.
- N-Acetylornithine => L-Ornithine. N-Acetylornithine + H2O <=> Acetate + L-Ornithine (R00669, EC 3.5.1.14). Catalysed by aminoacylase: ACY1 (104079901).
- D-Fructose 6-phosphate <=> D-Fructose 1,6-bisphosphate. ATP + D-Fructose 6-phosphate <=> ADP + D-Fructose 1,6-bisphosphate (R00756, EC 2.7.1.11). Catalysed by 6-phosphofructokinase 1: PFKP (104080018).
- D-Fructose 1,6-bisphosphate <=> D-Glyceraldehyde 3-phosphate. D-Fructose 1,6-bisphosphate <=> Glycerone phosphate + D-Glyceraldehyde 3-phosphate (R01068, EC 4.1.2.13). Catalysed by fructose-bisphosphate aldolase, class I: ALDOB (104071219), ALDOC (104078966).
- Phenylpyruvate => L-Phenylalanine. L-Phenylalanine + 2-Oxoglutarate <=> Phenylpyruvate + L-Glutamate (R00694, EC 2.6.1.1). Catalysed by aspartate aminotransferase, cytoplasmic: GOT1 (104080170); aspartate aminotransferase, mitochondrial: GOT2 (104069294).
- 3-(4-Hydroxyphenyl)pyruvate => L-Tyrosine. L-Tyrosine + 2-Oxoglutarate <=> 3-(4-Hydroxyphenyl)pyruvate + L-Glutamate (R00734, EC 2.6.1.1). Catalysed by aspartate aminotransferase, cytoplasmic: GOT1; aspartate aminotransferase, mitochondrial: GOT2.
- D-Ribose 5-phosphate => 5-Phospho-alpha-D-ribose 1-diphosphate. ATP + D-Ribose 5-phosphate <=> AMP + 5-Phospho-alpha-D-ribose 1-diphosphate (R01049, EC 2.7.6.1). Catalysed by ribose-phosphate pyrophosphokinase: PRPS2 (104070575).
- L-Aspartate <=> Oxaloacetate. L-Aspartate + 2-Oxoglutarate <=> Oxaloacetate + L-Glutamate (R00355, EC 2.6.1.1). Catalysed by aspartate aminotransferase, cytoplasmic: GOT1; aspartate aminotransferase, mitochondrial: GOT2.
- L-Aspartate => L-Asparagine. ATP + L-Aspartate + L-Glutamine + H2O <=> AMP + Diphosphate + L-Asparagine + L-Glutamate (R00578, EC 6.3.5.4). Catalysed by asparagine synthase (glutamine-hydrolysing): 104069967.
- L-Glutamate => L-Glutamine. ATP + L-Glutamate + Ammonia <=> ADP + Orthophosphate + L-Glutamine (R00253, EC 6.3.1.2). Catalysed by glutamine synthetase: GLUL (104075716), 104076604.
- Glycine <=> L-Serine. 5,10-Methylenetetrahydrofolate + Glycine + H2O <=> Tetrahydrofolate + L-Serine (R00945, EC 2.1.2.1). Catalysed by glycine hydroxymethyltransferase: SHMT1 (104078825).
- L-Serine => Pyruvate. L-Serine <=> Pyruvate + Ammonia (R00220, EC 4.3.1.19). Catalysed by threonine dehydratase: 104081046.
- 2-Oxoglutarate <=> L-Glutamate. L-Alanine + 2-Oxoglutarate <=> Pyruvate + L-Glutamate (R00258, EC 2.6.1.2). Catalysed by alanine transaminase: GPT2 (104070412).
- (S)-1-Pyrroline-5-carboxylate => L-Proline. L-Proline + NAD+ <=> (S)-1-Pyrroline-5-carboxylate + NADH + H+ (R01248, EC 1.5.1.2). Catalysed by pyrroline-5-carboxylate reductase: PYCR3, PYCR1.
- L-Phenylalanine => L-Tyrosine. Tetrahydrobiopterin + L-Phenylalanine + Oxygen <=> Dihydrobiopterin + L-Tyrosine + H2O (R01795, EC 1.14.16.1). Catalysed by phenylalanine-4-hydroxylase: PAH (104081273).
- L-Leucine <=> 4-Methyl-2-oxopentanoate. L-Leucine + 2-Oxoglutarate <=> 4-Methyl-2-oxopentanoate + L-Glutamate (R01090, EC 2.6.1.42). Catalysed by branched-chain amino acid aminotransferase: BCAT1.

This pathway is Biosynthesis of amino acids - Fulmarus glacialis (Northern fulmar).
KEGG pathway fga01230
Class: Pathway map

This map presents a modular architecture of the biosynthesis pathways of twenty amino acids, which may be viewed as consisting of the core part and its extensions. The core part is the KEGG module for conversion of three-carbon compounds from glyceraldehyde-3P to pyruvate, together with the pathways around serine and glycine. This KEGG module is the most conserved one in the KEGG MODULE database and is found in almost all the completely sequenced genomes. The extensions are the pathways containing the reaction modules RM001, RM033, RM032, and RM002 for biosynthesis of branched-chain amino acids (left) and basic amino acids (bottom), and the pathways for biosynthesis of histidine and aromatic amino acids (top right). It is interesting to note that the so-called essential amino acids that cannot be synthesized in human and other organisms generally appear in these extensions. Furthermore, the bottom extension of basic amino acids appears to be most divergent containing multiple pathways for lysine biosynthesis and multiple gene sets for arginine biosynthesis.

Modules complete in this genome:
- Cysteine biosynthesis, homocysteine + serine => cysteine (M00338)
- Glycolysis, core module involving three-carbon compounds (M00002)
- PRPP biosynthesis, ribose-5P => PRPP (M00005)
- Pentose phosphate pathway, non-oxidative phase, fructose-6P => ribose-5P (M00007)
- Proline biosynthesis, glutamate => proline (M00015)
